One subsystem of output_pathwaytools_UTI89 (PaulineGHG/aucomana), a genome-scale metabolic model of an organism or community that the file does not name: 4 reactions and 6 genes.

- 2 ATP + hydrogencarbonate + L-glutamine + H2O → L-glutamate + carbamoyl phosphate + 2 ADP + phosphate + 2 H+ in the cytosol. carbamoyl-phosphate synthase, encoded by (UTI89_C0036) or (UTI89_C0037).
- L-ornithine + carbamoyl phosphate ⇌ H+ + L-citrulline + phosphate in the cytosol. ornithine carbamoyltransferase, encoded by (UTI89_C4860) or (UTI89_C4855).
- L-aspartate + ATP + L-citrulline → H+ + L-arginino-succinate + diphosphate + AMP in the cytosol. argininosuccinate synthetase, encoded by UTI89_C3604.
- L-arginino-succinate ⇌ fumarate + L-arginine in the cytosol. argininosuccinate lyase, encoded by UTI89_C4551.

Subsystem: L-arginine biosynthesis I (via L-ornithine)